Glycine, serine and threonine metabolism - Lactococcus lactis subsp. cremoris UC509.9
KEGG pathway lli00260
Organism: Lactococcus lactis subsp. cremoris UC509.9 (Prokaryotes > Bacteria > Bacilli > Lactococcus)
Genes are placed on KEGG's reference pathway by orthology. The organism may not use every step.
Class: Metabolism > Amino acid metabolism

Serine is derived from 3-phospho-D-glycerate, an intermediate of glycolysis, and glycine is derived from serine. Threonine is an essential amino acid, which animals cannot synthesize. In bacteria and plants, threonine is derived from aspartate.

## Threonine biosynthesis, aspartate => homoserine => threonine (module M00018, complete in this genome)
1. L-Aspartate => 4-Phospho-L-aspartate. ATP + L-Aspartate <=> ADP + 4-Phospho-L-aspartate (R00480, EC 2.7.2.4). Catalysed by aspartate kinase: thrA (uc509_0747).
2. 4-Phospho-L-aspartate => L-Aspartate 4-semialdehyde. L-Aspartate 4-semialdehyde + Orthophosphate + NADP+ <=> 4-Phospho-L-aspartate + NADPH + H+ (R02291, EC 1.2.1.11). Catalysed by aspartate-semialdehyde dehydrogenase: asd (uc509_1568).
3. L-Aspartate 4-semialdehyde <=> L-Homoserine. L-Homoserine + NAD+ <=> L-Aspartate 4-semialdehyde + NADH + H+ (R01773, EC 1.1.1.3). Catalysed by homoserine dehydrogenase: hom (uc509_1175). Alternatively: L-Homoserine + NADP+ <=> L-Aspartate 4-semialdehyde + NADPH + H+ (R01775, EC 1.1.1.3). Catalysed by homoserine dehydrogenase: hom.
4. L-Homoserine => O-Phospho-L-homoserine. ATP + L-Homoserine <=> ADP + O-Phospho-L-homoserine (R01771, EC 2.7.1.39). Catalysed by homoserine kinase: thrB (uc509_1176).
5. O-Phospho-L-homoserine => L-Threonine. O-Phospho-L-homoserine + H2O <=> L-Threonine + Orthophosphate (R01466, EC 4.2.3.1). Catalysed by threonine synthase: thrC (uc509_2084).

## Serine biosynthesis, glycerate-3P => serine (module M00020, complete in this genome)
1. 3-Phospho-D-glycerate <=> 3-Phosphonooxypyruvate. 3-Phospho-D-glycerate + NAD+ <=> 3-Phosphonooxypyruvate + NADH + H+ (R01513, EC 1.1.1.95). Catalysed by D-3-phosphoglycerate dehydrogenase / 2-oxoglutarate reductase: serA (uc509_0605).
2. 3-Phosphonooxypyruvate <=> O-Phospho-L-serine. O-Phospho-L-serine + 2-Oxoglutarate <=> 3-Phosphonooxypyruvate + L-Glutamate (R04173, EC 2.6.1.52). Catalysed by phosphoserine aminotransferase: serC (uc509_0604).
3. O-Phospho-L-serine => L-Serine. O-Phospho-L-serine + H2O <=> L-Serine + Orthophosphate (R00582, EC 3.1.3.3). Catalysed by phosphoserine phosphatase: serB (uc509_0606).

## Further reactions
Glycine <=> L-Serine. 5,10-Methylenetetrahydrofolate + Glycine + H2O <=> Tetrahydrofolate + L-Serine (R00945, EC 2.1.2.1). Catalysed by glycine hydroxymethyltransferase: glyA (uc509_0602).
L-Serine => Pyruvate. L-Serine <=> Pyruvate + Ammonia (R00220, EC 4.3.1.17, 4.3.1.19). Catalysed by L-serine dehydratase: sdaB (uc509_0845), sdaA (uc509_0846); threonine dehydratase: ilvA (uc509_1243).
Dihydrolipoylprotein => Lipoylprotein. Dihydrolipoylprotein + NAD+ <=> Lipoylprotein + NADH + H+ (R03815, EC 1.8.1.4). Catalysed by dihydrolipoyl dehydrogenase: pdhD (uc509_0031).
L-Threonine => 2-Oxobutanoate. L-Threonine <=> 2-Oxobutanoate + Ammonia (R00996, EC 4.3.1.19). Catalysed by threonine dehydratase: ilvA.
L-Serine => L-Tryptophan. L-Serine + Indoleglycerol phosphate <=> L-Tryptophan + D-Glyceraldehyde 3-phosphate + H2O (R02722, EC 4.2.1.20). Catalysed by tryptophan synthase alpha chain: trpA (uc509_1422); tryptophan synthase beta chain: trpB (uc509_1423).
D-Glycerate => 2-Phospho-D-glycerate. D-Glycerate + ATP <=> 2-Phospho-D-glycerate + ADP (R08572, EC 2.7.1.165). Catalysed by glycerate 2-kinase: uc509_0888.
2-Phospho-D-glycerate <=> 3-Phospho-D-glycerate (R01518, EC 5.4.2.11). Catalysed by 2,3-bisphosphoglycerate-dependent phosphoglycerate mutase: gpmA (uc509_0353), uc509_1659.

## Modules complete in this genome
Serine biosynthesis, glycerate-3P => serine (M00020)
Threonine biosynthesis, aspartate => homoserine => threonine (M00018)
